One subsystem of tarmodssss (hongzhonglu/AlphaGEM), a genome-scale metabolic model of Saccharomyces cerevisiae S288C: 9 reactions.

- lipid backbone + lipid chain → lipid in the cytosol. lipid pseudoreaction - merge, no gene assigned. PMID 18687109. pseudo-reaction part of the SLIMEr formalism (PR #112); units in mg/gDWh
- 55.3 ATP + 55.3 H2O + lipid + protein + carbohydrate + RNA + DNA + cofactor + ion → 55.3 ADP + biomass + 55.3 H+ + 55.3 phosphate in the cytosol. biomass pseudoreaction, no gene assigned.
- ATP + H2O → ADP + H+ + phosphate in the cytosol. non-growth associated maintenance reaction, no gene assigned.
- 0.527012 Ala-tRNA(Ala) + 0.184592 Arg-tRNA(Arg) + 0.11682 Asn-tRNA(Asn) + 0.341731 Asp-tRNA(Asp) + 0.00758126 Cys-tRNA(Cys) + 0.12107 Gln-tRNA(Gln) + 0.34667 Glu-tRNA(Glu) + 0.333575 Gly-tRNA(Gly) + 0.0761572 His-tRNA(His) + 0.22135 Ile-tRNA(Ile) + 0.340467 Leu-tRNA(Leu) + 0.328751 Lys-tRNA(Lys) + 0.0582379 Met-tRNA(Met) + 0.153808 Phe-tRNA(Phe) + 0.189187 Pro-tRNA(Pro) + 0.212964 Ser-tRNA(Ser) + 0.219857 Thr-tRNA(Thr) + 0.0326224 Trp-tRNA(Trp) + 0.117165 Tyr-tRNA(Tyr) + 0.30394 Val-tRNA(Val) → 0.527012 tRNA(Ala) + 0.184592 tRNA(Arg) + 0.11682 tRNA(Asn) + 0.341731 tRNA(Asp) + 0.00758126 tRNA(Cys) + 0.12107 tRNA(Gln) + 0.34667 tRNA(Glu) + 0.333575 tRNA(Gly) + 0.0761572 tRNA(His) + 0.22135 tRNA(Ile) + 0.340467 tRNA(Leu) + 0.328751 tRNA(Lys) + 0.0582379 tRNA(Met) + 0.153808 tRNA(Phe) + 0.189187 tRNA(Pro) + 0.212964 tRNA(Ser) + 0.219857 tRNA(Thr) + 0.0326224 tRNA(Trp) + 0.117165 tRNA(Tyr) + 0.30394 tRNA(Val) + protein in the cytosol. protein pseudoreaction, no gene assigned.
- 0.748515 (1->3)-beta-D-glucan [ce] + 0.250092 (1->6)-beta-D-glucan [ce] + 0.361415 glycogen [cytosol] + 0.71094 mannan [cytosol] + 0.138276 trehalose [cytosol] → carbohydrate [cytosol]. carbohydrate pseudoreaction, no gene assigned.
- 0.0445348 AMP + 0.0432762 CMP + 0.0445348 GMP + 0.0579921 UMP → RNA in the cytosol. RNA pseudoreaction, no gene assigned.
- 0.0036 dAMP + 0.0024 dCMP + 0.0024 dGMP + 0.0036 dTMP → DNA in the cytosol. DNA pseudoreaction, no gene assigned.
- 0.00019 CoA + 1e-05 FAD + 0.00265 NAD + 0.00015 NADH + 0.00057 NADP(+) + 0.0027 NADPH + 0.00099 riboflavin + 1.2e-06 TDP + 6.34e-05 THF + 1e-06 heme a → cofactor in the cytosol. cofactor pseudoreaction, no gene assigned. added for BiomassUpdate (PR #174)
- 3.04e-05 iron(2+) + 0.00363 potassium + 0.00397 sodium + 0.02 sulphate + 0.00129 chloride + 0.00273 Mn(2+) + 0.000748 Zn(2+) + 0.000217 Ca(2+) + 0.00124254 Mg(2+) + 0.000659 Cu2(+) → ion in the cytosol. ion pseudoreaction, no gene assigned. added for BiomassUpdate (PR #174)

Subsystem: Growth